Metabolic pathways - Aminobacter aminovorans (part 2 of 10)
KEGG pathway aak01100
Organism: Aminobacter aminovorans (Prokaryotes > Bacteria > Alphaproteobacteria > Aminobacter)
Projected from a reference pathway through KEGG orthologs, so not all of it need apply to this organism.

[De novo purine biosynthesis, PRPP + glutamine => IMP (module M00048, complete in this genome)]
8. 1-(5-Phospho-D-ribosyl)-5-amino-4-imidazolecarboxylate <=> 1-(5'-Phosphoribosyl)-5-amino-4-(N-succinocarboxamide)-imidazole. ATP + 1-(5-Phospho-D-ribosyl)-5-amino-4-imidazolecarboxylate + L-Aspartate <=> ADP + Orthophosphate + 1-(5'-Phosphoribosyl)-5-amino-4-(N-succinocarboxamide)-imidazole (R04591, EC 6.3.2.6). Catalysed by phosphoribosylaminoimidazole-succinocarboxamide synthase: AA2016_3904.
9. 1-(5'-Phosphoribosyl)-5-amino-4-(N-succinocarboxamide)-imidazole <=> 1-(5'-Phosphoribosyl)-5-amino-4-imidazolecarboxamide. 1-(5'-Phosphoribosyl)-5-amino-4-(N-succinocarboxamide)-imidazole <=> Fumarate + 1-(5'-Phosphoribosyl)-5-amino-4-imidazolecarboxamide (R04559, EC 4.3.2.2). Catalysed by adenylosuccinate lyase: AA2016_3152.
10. 1-(5'-Phosphoribosyl)-5-amino-4-imidazolecarboxamide <=> 1-(5'-Phosphoribosyl)-5-formamido-4-imidazolecarboxamide. 10-Formyltetrahydrofolate + 1-(5'-Phosphoribosyl)-5-amino-4-imidazolecarboxamide <=> Tetrahydrofolate + 1-(5'-Phosphoribosyl)-5-formamido-4-imidazolecarboxamide (R04560, EC 2.1.2.3). Catalysed by phosphoribosylaminoimidazolecarboxamide formyltransferase / IMP cyclohydrolase: AA2016_1256.
11. 1-(5'-Phosphoribosyl)-5-formamido-4-imidazolecarboxamide <=> IMP. IMP + H2O <=> 1-(5'-Phosphoribosyl)-5-formamido-4-imidazolecarboxamide (R01127, EC 3.5.4.10). Catalysed by phosphoribosylaminoimidazolecarboxamide formyltransferase / IMP cyclohydrolase: AA2016_1256.

[Cobalamin biosynthesis, aerobic, uroporphyrinogen III => precorrin 2 => cobyrinate a,c-diamide (module M00925, complete in this genome)]
1. Uroporphyrinogen III <=> Precorrin 2. 2 S-Adenosyl-L-methionine + Uroporphyrinogen III <=> 2 S-Adenosyl-L-homocysteine + Precorrin 2 (R03194, EC 2.1.1.107). Catalysed by uroporphyrin-III C-methyltransferase / precorrin-2 dehydrogenase / sirohydrochlorin ferrochelatase: AA2016_0271, AA2016_6235; uroporphyrin-III C-methyltransferase: AA2016_2913.
2. Precorrin 2 <=> Precorrin 3A. S-Adenosyl-L-methionine + Precorrin 2 <=> S-Adenosyl-L-homocysteine + Precorrin 3A + H+ (R03948, EC 2.1.1.130). Catalysed by precorrin-2/cobalt-factor-2 C20-methyltransferase: AA2016_2920.
3. Precorrin 3A <=> Precorrin 3B. Precorrin 3A + Oxygen + NADH + H+ <=> Precorrin 3B + NAD+ + H2O (R05217, EC 1.14.13.83). Catalysed by precorrin-3B synthase: AA2016_2922.
4. Precorrin 3B <=> Precorrin 4. S-Adenosyl-L-methionine + Precorrin 3B <=> S-Adenosyl-L-homocysteine + Precorrin 4 (R05180, EC 2.1.1.131). Catalysed by precorrin-3B C17-methyltransferase / cobalt-factor III methyltransferase: AA2016_2919.
5. Precorrin 4 <=> Precorrin 5. S-Adenosyl-L-methionine + Precorrin 4 <=> S-Adenosyl-L-homocysteine + Precorrin 5 (R05181, EC 2.1.1.133). Catalysed by precorrin-4/cobalt-precorrin-4 C11-methyltransferase: AA2016_2915.
6. Precorrin 5 <=> Precorrin 6X. Precorrin 6X + Acetate + S-Adenosyl-L-homocysteine <=> Precorrin 5 + S-Adenosyl-L-methionine + H2O (R05219, EC 2.1.1.152). Catalysed by precorrin-6A synthase: AA2016_0188.
7. Precorrin 6X <=> Precorrin 6Y. Precorrin 6Y + NADP+ <=> Precorrin 6X + NADPH + H+ (R05150, EC 1.3.1.54). Catalysed by precorrin-6A/cobalt-precorrin-6A reductase: AA2016_2918.
8. Precorrin 6Y <=> Precorrin 8X. 2 S-Adenosyl-L-methionine + Precorrin 6Y <=> 2 S-Adenosyl-L-homocysteine + Precorrin 8X + CO2 (R05149, EC 2.1.1.132). Catalysed by precorrin-6B C5,15-methyltransferase / cobalt-precorrin-6B C5,C15-methyltransferase: AA2016_2917.
9. Precorrin 8X <=> Hydrogenobyrinate (R05177, EC 5.4.99.61). Catalysed by precorrin-8X/cobalt-precorrin-8 methylmutase: AA2016_2921.
10. Hydrogenobyrinate <=> Hydrogenobyrinate a,c diamide. Hydrogenobyrinate + 2 L-Glutamine + 2 ATP + 2 H2O <=> Hydrogenobyrinate a,c diamide + 2 Orthophosphate + 2 L-Glutamate + 2 ADP (R05224, EC 6.3.5.9). Catalysed by cobyrinic acid a,c-diamide synthase: AA2016_2912.
11. Hydrogenobyrinate a,c diamide <=> Cob(II)yrinate a,c diamide. Hydrogenobyrinate a,c diamide + Cobalt ion + ATP + H2O <=> Cob(II)yrinate a,c diamide + Orthophosphate + ADP + H+ (R05227, EC 6.6.1.2). Catalysed by cobaltochelatase CobN: AA2016_2923; cobaltochelatase CobS: AA2016_1710; cobaltochelatase CobT: AA2016_1711.

[Histidine biosynthesis, PRPP => histidine (module M00026, complete in this genome)]
1. 5-Phospho-alpha-D-ribose 1-diphosphate <=> 1-(5-Phospho-D-ribosyl)-ATP. 1-(5-Phospho-D-ribosyl)-ATP + Diphosphate <=> ATP + 5-Phospho-alpha-D-ribose 1-diphosphate (R01071, EC 2.4.2.17). Catalysed by ATP phosphoribosyltransferase: AA2016_5138; ATP phosphoribosyltransferase regulatory subunit: AA2016_5139.
2. 1-(5-Phospho-D-ribosyl)-ATP <=> Phosphoribosyl-AMP. 1-(5-Phospho-D-ribosyl)-ATP + H2O <=> Phosphoribosyl-AMP + Diphosphate (R04035, EC 3.6.1.31). Catalysed by phosphoribosyl-ATP pyrophosphohydrolase: AA2016_0776.
3. Phosphoribosyl-AMP <=> 5-(5-Phospho-D-ribosylaminoformimino)-1-(5-phosphoribosyl)-imidazole-4-carboxamide. Phosphoribosyl-AMP + H2O <=> 5-(5-Phospho-D-ribosylaminoformimino)-1-(5-phosphoribosyl)-imidazole-4-carboxamide (R04037, EC 3.5.4.19). Catalysed by phosphoribosyl-AMP cyclohydrolase: AA2016_3396.
4. 5-(5-Phospho-D-ribosylaminoformimino)-1-(5-phosphoribosyl)-imidazole-4-carboxamide <=> N-(5'-Phospho-D-1'-ribulosylformimino)-5-amino-1-(5''-phospho-D-ribosyl)-4-imidazolecarboxamide (R04640, EC 5.3.1.16). Catalysed by phosphoribosylformimino-5-aminoimidazole carboxamide ribotide isomerase: AA2016_0778.
5. N-(5'-Phospho-D-1'-ribulosylformimino)-5-amino-1-(5''-phospho-D-ribosyl)-4-imidazolecarboxamide <=> D-erythro-1-(Imidazol-4-yl)glycerol 3-phosphate. N-(5'-Phospho-D-1'-ribulosylformimino)-5-amino-1-(5''-phospho-D-ribosyl)-4-imidazolecarboxamide + L-Glutamine <=> D-erythro-1-(Imidazol-4-yl)glycerol 3-phosphate + 1-(5'-Phosphoribosyl)-5-amino-4-imidazolecarboxamide + L-Glutamate (R04558, EC 4.3.2.10). Catalysed by imidazole glycerol-phosphate synthase subunit HisF: AA2016_0777; imidazole glycerol-phosphate synthase subunit HisH: AA2016_0780.
6. D-erythro-1-(Imidazol-4-yl)glycerol 3-phosphate <=> 3-(Imidazol-4-yl)-2-oxopropyl phosphate. D-erythro-1-(Imidazol-4-yl)glycerol 3-phosphate <=> 3-(Imidazol-4-yl)-2-oxopropyl phosphate + H2O (R03457, EC 4.2.1.19). Catalysed by imidazoleglycerol-phosphate dehydratase: AA2016_0782.
7. 3-(Imidazol-4-yl)-2-oxopropyl phosphate <=> L-Histidinol phosphate. L-Histidinol phosphate + 2-Oxoglutarate <=> 3-(Imidazol-4-yl)-2-oxopropyl phosphate + L-Glutamate (R03243, EC 2.6.1.9). Catalysed by histidinol-phosphate aminotransferase: AA2016_1734, AA2016_4645, AA2016_5780.
8. L-Histidinol phosphate <=> L-Histidinol. L-Histidinol phosphate + H2O <=> L-Histidinol + Orthophosphate (R03013, EC 3.1.3.15). Catalysed by histidinol-phosphatase: AA2016_2012, AA2016_2670.
9. L-Histidinol <=> L-Histidinal. L-Histidinol + NAD+ <=> L-Histidinal + NADH + H+ (R03012, EC 1.1.1.23). Catalysed by histidinol dehydrogenase: AA2016_5238.
10. L-Histidinal <=> L-Histidine. L-Histidinal + H2O + NAD+ <=> L-Histidine + NADH + H+ (R01163, EC 1.1.1.23). Catalysed by histidinol dehydrogenase: AA2016_5238.

[Glycolysis (Embden-Meyerhof pathway), glucose => pyruvate (module M00001, complete in this genome)]
1. alpha-D-Glucose <=> alpha-D-Glucose 6-phosphate. ATP + alpha-D-Glucose <=> ADP + alpha-D-Glucose 6-phosphate (R01786, EC 2.7.1.2). Catalysed by glucokinase: AA2016_0697.
2. alpha-D-Glucose 6-phosphate <=> D-Fructose 6-phosphate. Reaction R13199 (AA2016_5383), as in step 9 of module M00004.
3. D-Fructose 6-phosphate <=> D-Fructose 1,6-bisphosphate. ATP + D-Fructose 6-phosphate <=> ADP + D-Fructose 1,6-bisphosphate (R00756, EC 2.7.1.11). Catalysed by ATP-dependent phosphofructokinase / diphosphate-dependent phosphofructokinase: AA2016_1868.
4. D-Fructose 1,6-bisphosphate <=> Glycerone phosphate + D-Glyceraldehyde 3-phosphate (R01068, EC 4.1.2.13). Catalysed by fructose-bisphosphate aldolase, class I: AA2016_1546.
5. Glycerone phosphate <=> D-Glyceraldehyde 3-phosphate. D-Glyceraldehyde 3-phosphate <=> Glycerone phosphate (R01015, EC 5.3.1.1). Catalysed by triosephosphate isomerase (TIM): AA2016_3800.
6. D-Glyceraldehyde 3-phosphate <=> 3-Phospho-D-glyceroyl phosphate. D-Glyceraldehyde 3-phosphate + Orthophosphate + NAD+ <=> 3-Phospho-D-glyceroyl phosphate + NADH + H+ (R01061, EC 1.2.1.12). Catalysed by glyceraldehyde 3-phosphate dehydrogenase (phosphorylating): AA2016_1552.
7. 3-Phospho-D-glyceroyl phosphate <=> 3-Phospho-D-glycerate. ATP + 3-Phospho-D-glycerate <=> ADP + 3-Phospho-D-glyceroyl phosphate (R01512, EC 2.7.2.3). Catalysed by phosphoglycerate kinase: AA2016_1548.
8. 3-Phospho-D-glycerate <=> 2-Phospho-D-glycerate. 2-Phospho-D-glycerate <=> 3-Phospho-D-glycerate (R01518, EC 5.4.2.11). Catalysed by 2,3-bisphosphoglycerate-dependent phosphoglycerate mutase: AA2016_0700.
9. 2-Phospho-D-glycerate <=> Phosphoenolpyruvate. 2-Phospho-D-glycerate <=> Phosphoenolpyruvate + H2O (R00658, EC 4.2.1.11). Catalysed by enolase 1/2/3: AA2016_3791.
10. Phosphoenolpyruvate <=> Pyruvate. ATP + Pyruvate <=> ADP + Phosphoenolpyruvate (R00200, EC 2.7.1.40). Catalysed by pyruvate kinase: AA2016_1464.

[Lysine biosynthesis, succinyl-DAP pathway, aspartate => lysine (module M00016, complete in this genome)]
1. L-Aspartate <=> 4-Phospho-L-aspartate. ATP + L-Aspartate <=> ADP + 4-Phospho-L-aspartate (R00480, EC 2.7.2.4). Catalysed by aspartate kinase: AA2016_1805, AA2016_5700.
2. 4-Phospho-L-aspartate <=> L-Aspartate 4-semialdehyde. L-Aspartate 4-semialdehyde + Orthophosphate + NADP+ <=> 4-Phospho-L-aspartate + NADPH + H+ (R02291, EC 1.2.1.11). Catalysed by aspartate-semialdehyde dehydrogenase: AA2016_0846.
3. L-Aspartate 4-semialdehyde <=> (2S,4S)-4-Hydroxy-2,3,4,5-tetrahydrodipicolinate. L-Aspartate 4-semialdehyde + Pyruvate <=> (2S,4S)-4-Hydroxy-2,3,4,5-tetrahydrodipicolinate + H2O (R10147, EC 4.3.3.7). Catalysed by 4-hydroxy-tetrahydrodipicolinate synthase: AA2016_1094, AA2016_2475, AA2016_3978, AA2016_4364, AA2016_4639, AA2016_5877.
4. (2S,4S)-4-Hydroxy-2,3,4,5-tetrahydrodipicolinate <=> 2,3,4,5-Tetrahydrodipicolinate. 2,3,4,5-Tetrahydrodipicolinate + NAD+ + H2O <=> (2S,4S)-4-Hydroxy-2,3,4,5-tetrahydrodipicolinate + NADH + H+ (R04198, EC 1.17.1.8). Catalysed by 4-hydroxy-tetrahydrodipicolinate reductase: AA2016_0699, AA2016_3453. Alternatively: 2,3,4,5-Tetrahydrodipicolinate + NADP+ + H2O <=> (2S,4S)-4-Hydroxy-2,3,4,5-tetrahydrodipicolinate + NADPH + H+ (R04199, EC 1.17.1.8). Catalysed by 4-hydroxy-tetrahydrodipicolinate reductase: AA2016_0699, AA2016_3453.
5. 2,3,4,5-Tetrahydrodipicolinate <=> N-Succinyl-2-L-amino-6-oxoheptanedioate. Succinyl-CoA + 2,3,4,5-Tetrahydrodipicolinate + H2O <=> CoA + N-Succinyl-2-L-amino-6-oxoheptanedioate (R04365, EC 2.3.1.117). Catalysed by 2,3,4,5-tetrahydropyridine-2,6-dicarboxylate N-succinyltransferase: AA2016_5445, AA2016_6034.
6. N-Succinyl-2-L-amino-6-oxoheptanedioate <=> N-Succinyl-LL-2,6-diaminoheptanedioate. N-Succinyl-LL-2,6-diaminoheptanedioate + 2-Oxoglutarate <=> N-Succinyl-2-L-amino-6-oxoheptanedioate + L-Glutamate (R04475, EC 2.6.1.17). Catalysed by acetylornithine/N-succinyldiaminopimelate aminotransferase: AA2016_5308.
7. N-Succinyl-LL-2,6-diaminoheptanedioate <=> LL-2,6-Diaminoheptanedioate. N-Succinyl-LL-2,6-diaminoheptanedioate + H2O <=> Succinate + LL-2,6-Diaminoheptanedioate (R02734, EC 3.5.1.18). Catalysed by succinyl-diaminopimelate desuccinylase: AA2016_3059, AA2016_5451.
8. LL-2,6-Diaminoheptanedioate <=> meso-2,6-Diaminoheptanedioate (R02735, EC 5.1.1.7). Catalysed by diaminopimelate epimerase: AA2016_0953.
9. meso-2,6-Diaminoheptanedioate <=> L-Lysine. meso-2,6-Diaminoheptanedioate <=> L-Lysine + CO2 (R00451, EC 4.1.1.20). Catalysed by diaminopimelate decarboxylase: AA2016_1750.

[Deoxyribonucleotide biosynthesis, ADP/GDP/CDP/UDP => dATP/dGTP/dCTP/dUTP (module M00053, complete in this genome)]
1. ADP <=> dADP. dADP + Thioredoxin disulfide + H2O <=> Thioredoxin + ADP (R02017, EC 1.17.4.1). Catalysed by ribonucleoside-diphosphate reductase alpha chain: AA2016_0191, AA2016_3260; ribonucleoside-diphosphate reductase beta chain: AA2016_0190.
2. dADP <=> dATP. ATP + dADP <=> ADP + dATP (R01137, EC 2.7.4.6). Catalysed by nucleoside-diphosphate kinase: AA2016_4494.
3. New starting compound: GDP <=> dGDP. dGDP + Thioredoxin disulfide + H2O <=> GDP + Thioredoxin (R02019, EC 1.17.4.1). Catalysed by ribonucleoside-diphosphate reductase alpha chain: AA2016_0191, AA2016_3260; ribonucleoside-diphosphate reductase beta chain: AA2016_0190.
4. dGDP <=> dGTP. ATP + dGDP <=> ADP + dGTP (R01857, EC 2.7.4.6). Catalysed by nucleoside-diphosphate kinase: AA2016_4494.
5. New starting compound: CDP <=> dCDP. dCDP + Thioredoxin disulfide + H2O <=> Thioredoxin + CDP (R02024, EC 1.17.4.1). Catalysed by ribonucleoside-diphosphate reductase alpha chain: AA2016_0191, AA2016_3260; ribonucleoside-diphosphate reductase beta chain: AA2016_0190.
6. dCDP <=> dCTP. ATP + dCDP <=> ADP + dCTP (R02326, EC 2.7.4.6). Catalysed by nucleoside-diphosphate kinase: AA2016_4494.
7. New starting compound: UDP <=> dUDP. dUDP + Thioredoxin disulfide + H2O <=> Thioredoxin + UDP (R02018, EC 1.17.4.1). Catalysed by ribonucleoside-diphosphate reductase alpha chain: AA2016_0191, AA2016_3260; ribonucleoside-diphosphate reductase beta chain: AA2016_0190.
8. dUDP <=> dUTP. ATP + dUDP <=> ADP + dUTP (R02331, EC 2.7.4.6). Catalysed by nucleoside-diphosphate kinase: AA2016_4494.

[Gluconeogenesis, oxaloacetate => fructose-6P (module M00003, complete in this genome)]
1. Oxaloacetate <=> Phosphoenolpyruvate. ATP + Oxaloacetate <=> ADP + Phosphoenolpyruvate + CO2 (R00341, EC 4.1.1.49). Catalysed by phosphoenolpyruvate carboxykinase (ATP): AA2016_0769.
2. Phosphoenolpyruvate <=> 2-Phospho-D-glycerate. Reaction R00658 (AA2016_3791), as in step 9 of module M00001.
3. 2-Phospho-D-glycerate <=> 3-Phospho-D-glycerate. Reaction R01518 (AA2016_0700), as in step 8 of module M00001.
4. 3-Phospho-D-glycerate <=> 3-Phospho-D-glyceroyl phosphate. Reaction R01512 (AA2016_1548), as in step 7 of module M00001.
5. 3-Phospho-D-glyceroyl phosphate <=> D-Glyceraldehyde 3-phosphate. Reaction R01061 (AA2016_1552), as in step 6 of module M00001.
6. D-Glyceraldehyde 3-phosphate <=> Glycerone phosphate. Reaction R01015 (AA2016_3800), as in step 5 of module M00001.
7. Glycerone phosphate + D-Glyceraldehyde 3-phosphate <=> D-Fructose 1,6-bisphosphate. Reaction R01068 (AA2016_1546), as in step 4 of module M00001.
8. D-Fructose 1,6-bisphosphate <=> D-Fructose 6-phosphate. D-Fructose 1,6-bisphosphate + H2O <=> D-Fructose 6-phosphate + Orthophosphate (R00762, EC 3.1.3.11). Catalysed by fructose-1,6-bisphosphatase II / sedoheptulose-1,7-bisphosphatase: AA2016_3393.

[Shikimate pathway, phosphoenolpyruvate + erythrose-4P => chorismate (module M00022, complete in this genome)]
1. Phosphoenolpyruvate + D-Erythrose 4-phosphate <=> 2-Dehydro-3-deoxy-D-arabino-heptonate 7-phosphate. Phosphoenolpyruvate + D-Erythrose 4-phosphate + H2O <=> 2-Dehydro-3-deoxy-D-arabino-heptonate 7-phosphate + Orthophosphate (R01826, EC 2.5.1.54). Catalysed by 3-deoxy-7-phosphoheptulonate synthase: AA2016_3147.
2. 2-Dehydro-3-deoxy-D-arabino-heptonate 7-phosphate <=> 3-Dehydroquinate. 2-Dehydro-3-deoxy-D-arabino-heptonate 7-phosphate <=> 3-Dehydroquinate + Orthophosphate (R03083, EC 4.2.3.4). Catalysed by 3-dehydroquinate synthase: AA2016_1703.
3. 3-Dehydroquinate <=> 3-Dehydroshikimate. 3-Dehydroquinate <=> 3-Dehydroshikimate + H2O (R03084, EC 4.2.1.10). Catalysed by 3-dehydroquinate dehydratase II: AA2016_3308.
4. 3-Dehydroshikimate <=> Shikimate. Shikimate + NADP+ <=> 3-Dehydroshikimate + NADPH + H+ (R02413, EC 1.1.1.25). Catalysed by shikimate dehydrogenase: AA2016_0799.
5. Shikimate <=> Shikimate 3-phosphate. ATP + Shikimate <=> ADP + Shikimate 3-phosphate (R02412, EC 2.7.1.71). Catalysed by shikimate kinase: AA2016_1702.
6. Shikimate 3-phosphate <=> 5-O-(1-Carboxyvinyl)-3-phosphoshikimate. Phosphoenolpyruvate + Shikimate 3-phosphate <=> Orthophosphate + 5-O-(1-Carboxyvinyl)-3-phosphoshikimate (R03460, EC 2.5.1.19). Catalysed by 3-phosphoshikimate 1-carboxyvinyltransferase: AA2016_0672.
7. 5-O-(1-Carboxyvinyl)-3-phosphoshikimate <=> Chorismate. 5-O-(1-Carboxyvinyl)-3-phosphoshikimate <=> Chorismate + Orthophosphate (R01714, EC 4.2.3.5). Catalysed by chorismate synthase: AA2016_4857.

[Glyoxylate cycle (module M00012, complete in this genome)]
1. Acetyl-CoA + Oxaloacetate <=> Citrate. Reaction R00351 (AA2016_2584, AA2016_2585, AA2016_3809), as in step 1 of module M00009.
2. Citrate <=> cis-Aconitate. Reaction R01325 (AA2016_0965), as in step 2 of module M00009.
3. cis-Aconitate <=> Isocitrate. Reaction R01900 (AA2016_0965), as in step 2 of module M00009.
4. Isocitrate <=> Glyoxylate. Isocitrate <=> Succinate + Glyoxylate (R00479, EC 4.1.3.1). Catalysed by isocitrate/methylisocitrate lyase: AA2016_5190.
5. Acetyl-CoA + Glyoxylate <=> (S)-Malate. (S)-Malate + CoA <=> Acetyl-CoA + H2O + Glyoxylate (R00472, EC 2.3.3.9). Catalysed by malate synthase: AA2016_0046, AA2016_0620, AA2016_5623, AA2016_6451. Alternatively: L-Malyl-CoA <=> Acetyl-CoA + Glyoxylate (R00473, EC 4.1.3.24). Catalysed by malyl-CoA/(S)-citramalyl-CoA lyase: AA2016_5786. Then: L-Malyl-CoA + H2O <=> (S)-Malate + CoA (R10612). No gene is listed for this reaction.
6. (S)-Malate <=> Oxaloacetate. Reaction R00342 (AA2016_0967), as in step 10 of module M00009.

[NAD biosynthesis, aspartate => quinolinate => NAD (module M00115, complete in this genome)]
1. L-Aspartate <=> Iminoaspartate. L-Aspartate + Oxygen <=> Iminoaspartate + Hydrogen peroxide (R00481, EC 1.4.3.16). Catalysed by L-aspartate oxidase: AA2016_3988. Alternatively: L-Aspartate + NAD+ <=> Iminoaspartate + NADH + H+ (R07410, EC 1.4.1.21, 1.4.1.29). Catalysed by aspartate dehydrogenase: AA2016_3969; iminosuccinate reductase: AA2016_6018, AA2016_6439. Alternatively: L-Aspartate + NADP+ <=> Iminoaspartate + NADPH + H+ (R07407, EC 1.4.1.21). Catalysed by aspartate dehydrogenase: AA2016_3969.
2. Iminoaspartate <=> Quinolinate. Quinolinate + 2 H2O + Orthophosphate <=> Iminoaspartate + Glycerone phosphate (R04292, EC 2.5.1.72). Catalysed by quinolinate synthase: AA2016_3987.
3. Quinolinate <=> Nicotinate D-ribonucleotide. Nicotinate D-ribonucleotide + Diphosphate + CO2 <=> Quinolinate + 5-Phospho-alpha-D-ribose 1-diphosphate (R03348, EC 2.4.2.19). Catalysed by nicotinate-nucleotide pyrophosphorylase (carboxylating): AA2016_3989.
4. Nicotinate D-ribonucleotide <=> Deamino-NAD+. ATP + Nicotinate D-ribonucleotide <=> Diphosphate + Deamino-NAD+ (R03005, EC 2.7.7.18). Catalysed by nicotinate-nucleotide adenylyltransferase: AA2016_1304.
5. Deamino-NAD+ <=> NAD+. ATP + Deamino-NAD+ + Ammonia <=> AMP + Diphosphate + NAD+ (R00189, EC 6.3.1.5). Catalysed by NAD+ synthase: AA2016_1128, AA2016_1129, AA2016_2715, AA2016_3892.

[UDP-MurNAc biosynthesis, Fru-6P => UDP-MurNAc (module M00995, complete in this genome)]
1. D-Fructose 6-phosphate <=> D-Glucosamine 6-phosphate. L-Glutamine + D-Fructose 6-phosphate <=> L-Glutamate + D-Glucosamine 6-phosphate (R00768, EC 2.6.1.16). Catalysed by glutamine---fructose-6-phosphate transaminase (isomerizing): AA2016_0483, AA2016_3706.
2. D-Glucosamine 6-phosphate <=> alpha-D-Glucosamine 1-phosphate. alpha-D-Glucosamine 1-phosphate <=> D-Glucosamine 6-phosphate (R02060, EC 5.4.2.10). Catalysed by phosphoglucosamine mutase: AA2016_1387.
3. alpha-D-Glucosamine 1-phosphate <=> N-Acetyl-alpha-D-glucosamine 1-phosphate. Acetyl-CoA + alpha-D-Glucosamine 1-phosphate <=> CoA + N-Acetyl-alpha-D-glucosamine 1-phosphate (R05332, EC 2.3.1.157). Catalysed by bifunctional UDP-N-acetylglucosamine pyrophosphorylase / glucosamine-1-phosphate N-acetyltransferase: AA2016_3707.
4. N-Acetyl-alpha-D-glucosamine 1-phosphate <=> UDP-N-acetyl-alpha-D-glucosamine. UTP + N-Acetyl-alpha-D-glucosamine 1-phosphate <=> Diphosphate + UDP-N-acetyl-alpha-D-glucosamine (R00416, EC 2.7.7.23). Catalysed by bifunctional UDP-N-acetylglucosamine pyrophosphorylase / glucosamine-1-phosphate N-acetyltransferase: AA2016_3707.
5. UDP-N-acetyl-alpha-D-glucosamine <=> UDP-N-acetyl-3-(1-carboxyvinyl)-D-glucosamine. Phosphoenolpyruvate + UDP-N-acetyl-alpha-D-glucosamine <=> UDP-N-acetyl-3-(1-carboxyvinyl)-D-glucosamine + Orthophosphate (R00660, EC 2.5.1.7). Catalysed by UDP-N-acetylglucosamine 1-carboxyvinyltransferase: AA2016_4796, AA2016_5236.
6. UDP-N-acetyl-3-(1-carboxyvinyl)-D-glucosamine <=> UDP-N-acetylmuramate. UDP-N-acetylmuramate + NAD+ <=> UDP-N-acetyl-3-(1-carboxyvinyl)-D-glucosamine + NADH + H+ (R03191, EC 1.3.1.98). Catalysed by UDP-N-acetylmuramate dehydrogenase: AA2016_2810. Alternatively: UDP-N-acetylmuramate + NADP+ <=> UDP-N-acetyl-3-(1-carboxyvinyl)-D-glucosamine + NADPH + H+ (R03192, EC 1.3.1.98). Catalysed by UDP-N-acetylmuramate dehydrogenase: AA2016_2810.

[Tryptophan biosynthesis, chorismate => tryptophan (module M00023, complete in this genome)]
1. Chorismate <=> Anthranilate. Chorismate + Ammonia <=> Anthranilate + Pyruvate + H2O (R00985, EC 4.1.3.27). Catalysed by anthranilate synthase: AA2016_2344. Alternatively: Chorismate + L-Glutamine <=> Anthranilate + Pyruvate + L-Glutamate (R00986, EC 4.1.3.27). Catalysed by anthranilate synthase: AA2016_2344.
2. Anthranilate <=> N-(5-Phospho-D-ribosyl)anthranilate. N-(5-Phospho-D-ribosyl)anthranilate + Diphosphate <=> Anthranilate + 5-Phospho-alpha-D-ribose 1-diphosphate (R01073, EC 2.4.2.18). Catalysed by anthranilate phosphoribosyltransferase: AA2016_3802.
3. N-(5-Phospho-D-ribosyl)anthranilate <=> 1-(2-Carboxyphenylamino)-1-deoxy-D-ribulose 5-phosphate (R03509, EC 5.3.1.24). Catalysed by phosphoribosylanthranilate isomerase: AA2016_0752.
4. 1-(2-Carboxyphenylamino)-1-deoxy-D-ribulose 5-phosphate <=> Indoleglycerol phosphate. 1-(2-Carboxyphenylamino)-1-deoxy-D-ribulose 5-phosphate <=> Indoleglycerol phosphate + CO2 + H2O (R03508, EC 4.1.1.48). Catalysed by indole-3-glycerol phosphate synthase: AA2016_3803.
5. Indoleglycerol phosphate <=> L-Tryptophan. L-Serine + Indoleglycerol phosphate <=> L-Tryptophan + D-Glyceraldehyde 3-phosphate + H2O (R02722, EC 4.2.1.20). Catalysed by tryptophan synthase alpha chain: AA2016_0754; tryptophan synthase beta chain: AA2016_0753.

[Ornithine biosynthesis, glutamate => ornithine (module M00028, complete in this genome)]
1. L-Glutamate <=> N-Acetyl-L-glutamate. Acetyl-CoA + L-Glutamate <=> CoA + N-Acetyl-L-glutamate (R00259, EC 2.3.1.1). Catalysed by glutamate N-acetyltransferase / amino-acid N-acetyltransferase: AA2016_1789.
2. N-Acetyl-L-glutamate <=> N-Acetyl-L-glutamate 5-phosphate. ATP + N-Acetyl-L-glutamate <=> ADP + N-Acetyl-L-glutamate 5-phosphate (R02649, EC 2.7.2.8). Catalysed by acetylglutamate kinase: AA2016_5435.
3. N-Acetyl-L-glutamate 5-phosphate <=> N-Acetyl-L-glutamate 5-semialdehyde. N-Acetyl-L-glutamate 5-semialdehyde + Orthophosphate + NADP+ <=> N-Acetyl-L-glutamate 5-phosphate + NADPH + H+ (R03443, EC 1.2.1.38). Catalysed by N-acetyl-gamma-glutamyl-phosphate reductase: AA2016_4022.
4. N-Acetyl-L-glutamate 5-semialdehyde <=> N-Acetylornithine. N-Acetylornithine + 2-Oxoglutarate <=> N-Acetyl-L-glutamate 5-semialdehyde + L-Glutamate (R02283, EC 2.6.1.11). Catalysed by acetylornithine/N-succinyldiaminopimelate aminotransferase: AA2016_5308.
5. N-Acetylornithine <=> L-Ornithine. N-Acetylornithine + H2O <=> Acetate + L-Ornithine (R00669, EC 3.5.1.16). Catalysed by acetylornithine deacetylase: AA2016_1144, AA2016_5555, AA2016_6194. Alternatively: N-Acetylornithine + L-Glutamate <=> L-Ornithine + N-Acetyl-L-glutamate (R02282, EC 2.3.1.35). Catalysed by glutamate N-acetyltransferase / amino-acid N-acetyltransferase: AA2016_1789.

[Pyrimidine degradation, uracil => beta-alanine, thymine => 3-aminoisobutanoate (module M00046, complete in this genome)]
1. Uracil <=> 5,6-Dihydrouracil. 5,6-Dihydrouracil + NAD+ <=> Uracil + NADH + H+ (R00977, EC 1.3.1.1). Catalysed by dihydropyrimidine dehydrogenase (NAD+) subunit PreT: AA2016_2748; dihydropyrimidine dehydrogenase (NAD+) subunit PreA: AA2016_2749.
2. 5,6-Dihydrouracil <=> 3-Ureidopropionate. 5,6-Dihydrouracil + H2O <=> 3-Ureidopropionate (R02269, EC 3.5.2.2). Catalysed by dihydropyrimidinase: AA2016_2756.
3. 3-Ureidopropionate <=> beta-Alanine. 3-Ureidopropionate + H2O <=> beta-Alanine + CO2 + Ammonia (R00905, EC 3.5.1.6). Catalysed by beta-ureidopropionase / N-carbamoyl-L-amino-acid hydrolase: AA2016_2755.
4. New starting compound: Thymine <=> (R)-5,6-Dihydrothymine. (R)-5,6-Dihydrothymine + NAD+ <=> Thymine + NADH + H+ (R11026, EC 1.3.1.1). Catalysed by dihydropyrimidine dehydrogenase (NAD+) subunit PreT: AA2016_2748; dihydropyrimidine dehydrogenase (NAD+) subunit PreA: AA2016_2749.
5. (R)-5,6-Dihydrothymine <=> (R)-3-Ureidoisobutyrate. (R)-5,6-Dihydrothymine + H2O <=> (R)-3-Ureidoisobutyrate (R03055, EC 3.5.2.2). Catalysed by dihydropyrimidinase: AA2016_2756.
6. (R)-3-Ureidoisobutyrate <=> (R)-3-Amino-2-methylpropanoate. (R)-3-Ureidoisobutyrate + H2O <=> (R)-3-Amino-2-methylpropanoate + CO2 + Ammonia (R04666, EC 3.5.1.6). Catalysed by beta-ureidopropionase / N-carbamoyl-L-amino-acid hydrolase: AA2016_2755.

[Threonine biosynthesis, aspartate => homoserine => threonine (module M00018, complete in this genome)]
1. L-Aspartate <=> 4-Phospho-L-aspartate. Reaction R00480 (AA2016_1805, AA2016_5700), as in step 1 of module M00016.
2. 4-Phospho-L-aspartate <=> L-Aspartate 4-semialdehyde. Reaction R02291 (AA2016_0846), as in step 2 of module M00016.
3. L-Aspartate 4-semialdehyde <=> L-Homoserine. L-Homoserine + NAD+ <=> L-Aspartate 4-semialdehyde + NADH + H+ (R01773, EC 1.1.1.3). Catalysed by homoserine dehydrogenase: AA2016_3392. Alternatively: L-Homoserine + NADP+ <=> L-Aspartate 4-semialdehyde + NADPH + H+ (R01775, EC 1.1.1.3). Catalysed by homoserine dehydrogenase: AA2016_3392.
4. L-Homoserine <=> O-Phospho-L-homoserine. ATP + L-Homoserine <=> ADP + O-Phospho-L-homoserine (R01771, EC 2.7.1.39). Catalysed by homoserine kinase type II: AA2016_4829, AA2016_6183.
5. O-Phospho-L-homoserine <=> L-Threonine. O-Phospho-L-homoserine + H2O <=> L-Threonine + Orthophosphate (R01466, EC 4.2.3.1). Catalysed by threonine synthase: AA2016_4821, AA2016_5081, AA2016_6131, AA2016_6184, AA2016_6363.

[Denitrification, nitrate => nitrogen (module M00529, complete in this genome)]
1. Nitrate <=> Nitrite. Nitrite + Acceptor + H2O <=> Nitrate + Reduced acceptor (R00798, EC 1.7.99.-). Catalysed by assimilatory nitrate reductase catalytic subunit: AA2016_4798; nitrate reductase (cytochrome): AA2016_5051; nitrate reductase (cytochrome), electron transfer subunit: AA2016_5050.
  Alternative to step 1: Nitrate <=> Nitrite. 2 Ferrocytochrome + Nitrate <=> 2 Ferricytochrome + Nitrite + H2O (R03071, EC 1.9.6.1). Catalysed by nitrate reductase (cytochrome): AA2016_5051.
2. Nitrite <=> Nitric oxide. Nitric oxide + H2O + Ferricytochrome c <=> Nitrite + Ferrocytochrome c + H+ (R00783, EC 1.7.2.1). Catalysed by nitrite reductase (NO-forming): AA2016_5048. Alternatively: Nitric oxide + H2O + Oxidized azurin <=> Nitrite + Reduced azurin + H+ (R00785, EC 1.7.2.1). Catalysed by nitrite reductase (NO-forming): AA2016_5048.
3. Nitric oxide <=> Nitrous oxide. 2 Nitric oxide + 2 Ferrocytochrome c + 2 H+ <=> Nitrous oxide + 2 Ferricytochrome c + H2O (R00294, EC 1.7.2.5). Catalysed by nitric oxide reductase subunit C: AA2016_5065, AA2016_6075; nitric oxide reductase subunit B: AA2016_5064, AA2016_6076.
4. Nitrous oxide <=> Nitrogen. Nitrogen + 2 Ferricytochrome c + H2O <=> Nitrous oxide + 2 Ferrocytochrome c + 2 H+ (R02804, EC 1.7.2.4). Catalysed by nitrous-oxide reductase: AA2016_5037.

[Pyrimidine deoxyribonucleotide biosynthesis, UDP => dTTP (module M00938, complete in this genome)]
1. UDP <=> dUDP. Reaction R02018 (AA2016_0191, AA2016_3260, AA2016_0190), as in step 7 of module M00053.
2. dUDP <=> dUTP. Reaction R02331 (AA2016_4494), as in step 8 of module M00053.
3. dUTP <=> dUMP. dUTP + H2O <=> dUMP + Diphosphate (R02100, EC 3.6.1.23). Catalysed by dUTP diphosphatase: AA2016_0517.
4. dUMP <=> dTMP. dUMP + 5,10-Methylenetetrahydrofolate <=> Dihydrofolate + dTMP (R02101, EC 2.1.1.45). Catalysed by thymidylate synthase: AA2016_2853.
5. dTMP <=> dTDP. ATP + dTMP <=> ADP + dTDP (R02094, EC 2.7.4.9). Catalysed by dTMP kinase: AA2016_3542.
6. dTDP <=> dTTP. ATP + dTDP <=> ADP + dTTP (R02093, EC 2.7.4.6). Catalysed by nucleoside-diphosphate kinase: AA2016_4494.

[Betaine degradation, bacteria, betaine => pyruvate (module M00975, complete in this genome)]
1. Betaine <=> N,N-Dimethylglycine. Betaine + NADH + H+ + Oxygen <=> N,N-Dimethylglycine + NAD+ + Formaldehyde + H2O (R13016, EC 1.14.13.251). Catalysed by glycine betaine monooxygenase A: AA2016_0186; glycine betaine monooxygenase B: AA2016_0185.
2. N,N-Dimethylglycine <=> Sarcosine. N,N-Dimethylglycine + Tetrahydrofolate + Electron-transferring flavoprotein <=> Sarcosine + 5,10-Methylenetetrahydrofolate + Reduced electron-transferring flavoprotein (R01565, EC 1.5.8.4). Catalysed by dimethylglycine dehydrogenase: AA2016_2973, AA2016_3040.
3. Sarcosine <=> Glycine. Sarcosine + H2O + Oxygen <=> Glycine + Formaldehyde + Hydrogen peroxide (R00610, EC 1.5.3.1). Catalysed by sarcosine oxidase, subunit alpha: AA2016_1955; sarcosine oxidase, subunit beta: AA2016_1952; sarcosine oxidase, subunit delta: AA2016_1954; sarcosine oxidase, subunit gamma: AA2016_1956. Alternatively: Sarcosine + Tetrahydrofolate + Oxygen <=> Glycine + 5,10-Methylenetetrahydrofolate + Hydrogen peroxide (R12967, EC 1.5.3.24). Catalysed by sarcosine oxidase, subunit alpha: AA2016_1955; sarcosine oxidase, subunit beta: AA2016_1952; sarcosine oxidase, subunit delta: AA2016_1954; sarcosine oxidase, subunit gamma: AA2016_1956.
4. Glycine <=> L-Serine. 5,10-Methylenetetrahydrofolate + Glycine + H2O <=> Tetrahydrofolate + L-Serine (R00945, EC 2.1.2.1). Catalysed by glycine hydroxymethyltransferase: AA2016_2628, AA2016_4058, AA2016_5814.
5. L-Serine <=> Pyruvate. L-Serine <=> Pyruvate + Ammonia (R00220, EC 4.3.1.17, 4.3.1.19). Catalysed by L-serine dehydratase: AA2016_2623, AA2016_3843; threonine dehydratase: AA2016_3278, AA2016_4727, AA2016_5735; L-serine/L-threonine ammonia-lyase: AA2016_2530.

[Adenine ribonucleotide degradation, AMP => Urate (module M00958, complete in this genome)]
1. AMP <=> IMP. Reaction R00181. No gene is listed for this step.
2. IMP <=> Inosine. IMP + H2O <=> Inosine + Orthophosphate (R01126, EC 3.1.3.5). Catalysed by 5'/3'-nucleotidase: AA2016_3347, AA2016_5943; 5'-nucleotidase / UDP-sugar diphosphatase: AA2016_2031.
3. From the substrate of step 1: AMP <=> Adenosine. AMP + H2O <=> Adenosine + Orthophosphate (R00183, EC 3.1.3.5). Catalysed by 5'/3'-nucleotidase: AA2016_3347, AA2016_5943; 5'-nucleotidase / UDP-sugar diphosphatase: AA2016_2031.
4. Adenosine <=> Inosine. Adenosine + H2O <=> Inosine + Ammonia (R01560, EC 3.5.4.4). Catalysed by adenosine deaminase: AA2016_0121; purine-nucleoside/S-methyl-5'-thioadenosine phosphorylase / adenosine deaminase: AA2016_2426.
5. Inosine <=> Hypoxanthine. Inosine + Orthophosphate <=> Hypoxanthine + alpha-D-Ribose 1-phosphate (R01863, EC 2.4.2.1). Catalysed by purine-nucleoside phosphorylase: AA2016_0127; purine-nucleoside phosphorylase: AA2016_3443; purine-nucleoside/S-methyl-5'-thioadenosine phosphorylase / adenosine deaminase: AA2016_2426.
